L_paracasei (behzadk/ParaGEM): Amino Acid Metabolism
Organism: an organism or community that the file does not name
3 reactions and 2 genes.
The model file names no subsystems; reactions are grouped by the subsystem or pathway that their identifiers have in BiGG, VMH, KEGG or MetaCyc, so a group may be only a fragment of its pathway.

reaction | equation | compartment | EC | gene rule | PMID
ALAD_L: L-alanine dehydrogenase | L-Alanine + H2O + NAD+ -> H+ + NADH + Ammonium + Pyruvate | cytosol | 1.4.1.1 | ATCCSD5275_00441 | -
PLPS: Pyridoxal-5-phosphate synthase | Glyceraldehyde 3-phosphate + L-Glutamine + Alpha-D-Ribose 5-phosphate -> L-Glutamate + H+ + 3 H2O + Phosphate + Pyridoxal 5'-phosphate | cytosol | - | - | -
ORNTAC: Ornithine transacetylase | N2-Acetyl-L-ornithine + L-Glutamate <-> N-Acetyl-L-glutamate + Ornithine | cytosol | 2.3.1.35 | ATCCSD5275_01761 | -

Genes: ATCCSD5275_00441, ATCCSD5275_01761